De Novo Triacylglycerol Biosynthesis TG(22:0/16:0/i-20:0) (SMP0102529, PW103569)

Organism: Mus musculus
Category: Metabolic

Description
A triglyceride (TG, triacylglycerol, TAG, or triacylglyceride) is an ester derived from glycerol and three fatty acids. Triglycerides are the main constituents of body fat in humans and other animals, as well as vegetable fat. They are also present in the blood to enable the bidirectional transference of adipose fat and blood glucose from the liver, and are a major component of human skin oils (Wikipedia). De novo biosynthesis of triglycerides is also known as the phosphatidic acid pathway, and it is mainly associated with the liver and adipose tissue. All membrane-localized enzymes are coloured dark green in the image. First, dihydroxyacetone phosphate (or glycerone phosphate) from glycolysis is used by the cytosolic enzyme glycerol-3-phosphate dehydrogenase [NAD(+)] to synthesize sn-glycerol 3-phosphate. Second, the mitochondrial outer membrane enzyme glycerol-3-phosphate acyltransferase esterifies an acyl-group to the sn-1 position of sn-glycerol 3-phosphate to form 1-acyl-sn-glycerol 3-phosphate (lysophosphatidic acid or LPA). The next three steps are localized to the endoplasmic reticulum membrane. The enzyme 1-acyl-sn-glycerol-3-phosphate acyltransferase converts LPA into phosphatidic acid (1,2-diacyl-sn-glycerol 3-phosphate) by esterifying an acyl-group to the sn-2 position of the glycerol backbone. Next, magnesium-dependent phosphatidate phosphatase catalyzes the conversion of phosphatidic acid into diacylglycerol. Last, the enzyme diacylglycerol O-acyltransferase synthesizes triacylglycerol from diacylglycerol and a fatty acyl-CoA.

Reactions and transport
1. NADH + Dihydroxyacetone phosphate + Hydrogen Ion => NAD + Glycerol 3-phosphate; enzyme: Glycerol-3-phosphate dehydrogenase [NAD(+)], cytoplasmic (Gpd1)
2. Docosanoyl-CoA + Glycerol 3-phosphate => Coenzyme A + LPA(22:0/0:0); enzyme: Glycerol-3-phosphate acyltransferase 1, mitochondrial (Gpam)
3. Transport: LPA(22:0/0:0) [Mitochondrial Outer Membrane] => LPA(22:0/0:0) [Endoplasmic Reticulum Membrane]
4. Palmityl-CoA + LPA(22:0/0:0) => Coenzyme A + PA(22:0/16:0); enzyme: 1-acyl-sn-glycerol-3-phosphate acyltransferase beta (Agpat2)
5. Water + PA(22:0/16:0) => DG(22:0/16:0/0:0) + Phosphate; enzyme: Phosphatidate phosphatase LPIN1 (Lpin1)
6. DG(22:0/16:0/0:0) + Isoeicosanoyl-CoA => Coenzyme A + TG(22:0/16:0/i-20:0); enzyme: Diacylglycerol O-acyltransferase 1 (Dgat1)

Linked pathways
Glycolysis via Dihydroxyacetone phosphate

Proteins
Diacylglycerol O-acyltransferase 1 (Dgat1, Q9Z2A7); Glycerol-3-phosphate acyltransferase 1, mitochondrial (Gpam, Q61586); Phosphatidate phosphatase LPIN1 (Lpin1, Q91ZP3); 1-acyl-sn-glycerol-3-phosphate acyltransferase beta (Agpat2, Q8K3K7); Glycerol-3-phosphate dehydrogenase [NAD(+)], cytoplasmic (Gpd1, P13707)

Metabolites
Coenzyme A; DG(22:0/16:0/0:0); Dihydroxyacetone phosphate; Docosanoyl-CoA; Glycerol 3-phosphate; Hydrogen Ion; Isoeicosanoyl-CoA; LPA(22:0/0:0); NAD; NADH; PA(22:0/16:0); Palmityl-CoA; Phosphate; TG(22:0/16:0/i-20:0); Water